Pentose phosphate pathway in Corynebacterium mustelae
Subsystem of KBase model GCF_001020985.1, a genome-scale metabolic model of Corynebacterium mustelae. It holds 11 reactions and 12 genes.
The model file names no subsystems; reactions are grouped by the subsystem or pathway that their identifiers have in BiGG, VMH, KEGG or MetaCyc, so a group may be only a fragment of its pathway.

- ATP + D-Ribose <-> ADP + H+ + ribose-5-phosphate in the cytosol. ATP:D-ribose 5-phosphotransferase (EC 2.7.1.15), encoded by CMUST_RS04075 and CMUST_RS03500.
- ribose-5-phosphate <-> D-Ribulose5-phosphate in the cytosol. D-ribose-5-phosphate aldose-ketose-isomerase (EC 5.3.1.6), encoded by CMUST_RS12005.
- D-Ribulose5-phosphate <-> D-Xylulose5-phosphate in the cytosol. D-Ribulose-5-phosphate 3-epimerase (EC 5.1.3.1), encoded by CMUST_RS08295.
- Glyceraldehyde3-phosphate + Sedoheptulose7-phosphate <-> ribose-5-phosphate + D-Xylulose5-phosphate in the cytosol. Sedoheptulose-7-phosphate:D-glyceraldehyde-3-phosphate glycolaldehyde transferase (EC 2.2.1.1), encoded by CMUST_RS08220.
- ATP + ribose-5-phosphate <-> AMP + H+ + PRPP in the cytosol. ATP:D-ribose-5-phosphate diphosphotransferase (EC 2.7.6.1), encoded by CMUST_RS05295.
- deoxyribose-5-phosphate <-> Acetaldehyde + Glyceraldehyde3-phosphate in the cytosol. 2-deoxy-D-ribose-5-phosphate acetaldehyde-lyase (D-glyceraldehyde-3-phosphate-forming) (EC 4.1.2.4), encoded by CMUST_RS13120 and CMUST_RS04060.
- Glyceraldehyde3-phosphate + Sedoheptulose7-phosphate <-> D-fructose-6-phosphate + D-Erythrose4-phosphate in the cytosol. sedoheptulose-7-phosphate:D-glyceraldehyde-3-phosphate glyceronetransferase (EC 2.2.1.2), encoded by CMUST_RS08225.
- ADP + H+ + deoxyribose-5-phosphate <-> ATP + Thyminose in the cytosol. Deoxyribokinase (EC 2.7.1.15), encoded by CMUST_RS04075 and CMUST_RS03500.
- NADP + beta-D-Glucose 6-phosphate <-> NADPH + H+ + 6-phospho-D-glucono-1-5-lactone in the cytosol. beta-D-Glucose-6-phosphate:NADP+ 1-oxoreductase (EC 1.1.1.49), encoded by CMUST_RS08230.
- H2O + 6-phospho-D-glucono-1-5-lactone -> H+ + 6-Phospho-D-gluconate in the cytosol. 6-Phospho-D-glucono-1,5-lactone lactonohydrolase (EC 3.1.1.31), encoded by CMUST_RS08240.
- NADP + 6-Phospho-D-gluconate -> NADPH + CO2 + D-Ribulose5-phosphate in the cytosol. 6-Phospho-D-gluconate:NADP+ 2-oxidoreductase (decarboxylating) (EC 1.1.1.351, 1.1.1.44), encoded by CMUST_RS07695.